The Consensus Genome-Scale Metabolic Model of Yeast (hongzhonglu/digital_cell_course): Valine, leucine and isoleucine metabolism
Organism: Saccharomyces cerevisiae S288C
21 reactions and 10 genes.

- 2-oxobutanoate + H+ + pyruvate => (S)-2-acetyl-2-hydroxybutanoate + CO2 in the mitochondrion. 2-aceto-2-hydroxybutanoate synthase (EC 2.2.1.6), encoded by (ILV6 and ILV2) or ILV2. PMID 8972574.
- (S)-2-acetyl-2-hydroxybutanoate + H+ + NADPH => (2R,3R)-2,3-dihydroxy-3-methylpentanoate + NADP(+) in the mitochondrion. ketol-acid reductoisomerase (2-aceto-2-hydroxybutanoate) (EC 1.1.1.86), encoded by ILV5. PMID 3027658.
- (2R,3R)-2,3-dihydroxy-3-methylpentanoate => (S)-3-methyl-2-oxopentanoate + H2O in the mitochondrion. dihydroxy-acid dehydratase (2,3-dihydroxy-3-methylpentanoate) (EC 4.2.1.9), encoded by ILV3. PMID 14576278.
- 2-oxoglutarate + L-isoleucine <=> (S)-3-methyl-2-oxopentanoate + L-glutamate in the mitochondrion. isoleucine transaminase (EC 2.6.1.42), encoded by BAT1. PMID 8798704.
- 2-oxoglutarate + L-leucine <=> 4-methyl-2-oxopentanoate + L-glutamate in the mitochondrion. leucine transaminase (EC 2.6.1.42), encoded by BAT1. PMID 8798704.
- 2-oxoglutarate + L-valine <=> 3-methyl-2-oxobutanoate + L-glutamate in the mitochondrion. valine transaminase, mitochondiral (EC 2.6.1.42), encoded by BAT1. PMID 9748245.
- 3-methyl-2-oxobutanoate + acetyl-CoA + H2O => 2-isopropylmalate + CoA + H+ in the mitochondrion. 2-isopropylmalate synthase (EC 2.3.3.13), encoded by LEU4. PMID 6090272.
- (2S)-2-isopropyl-3-oxosuccinate + H+ => 4-methyl-2-oxopentanoate + CO2 in the mitochondrion. 2-oxo-4-methyl-3-carboxypentanoate decarboxylation (EC 2.6.1.42), no gene assigned.
- (2R,3S)-3-isopropylmalate <=> 2-isopropylmaleic acid + H2O in the cytoplasm. 3-isopropylmalate dehydratase (EC 4.2.1.33), encoded by LEU1. PMID 3071717.
- 2-isopropylmaleic acid + H2O <=> 2-isopropylmalate in the cytoplasm. 2-isopropylmalate hydratase (EC 4.2.1.33), encoded by LEU1. PMID 3071717.
- (2R,3S)-3-isopropylmalate + NAD => (2S)-2-isopropyl-3-oxosuccinate + H+ + NADH in the cytoplasm. 3-isopropylmalate dehydrogenase (EC 1.1.1.85), encoded by LEU2. PMID 6297759.
- (2S)-2-isopropyl-3-oxosuccinate + H+ => 4-methyl-2-oxopentanoate + CO2 in the cytoplasm. 2-oxo-4-methyl-3-carboxypentanoate decarboxylation (EC 2.6.1.42), no gene assigned.
- 2-oxoglutarate + L-leucine <=> 4-methyl-2-oxopentanoate + L-glutamate in the cytoplasm. leucine transaminase (EC 2.6.1.42), encoded by BAT2. PMID 9748245.
- 2-oxoglutarate + L-isoleucine <=> (S)-3-methyl-2-oxopentanoate + L-glutamate in the cytoplasm. isoleucine transaminase (EC 2.6.1.42), encoded by BAT2. PMID 8798704.
- 2-oxoglutarate + L-valine <=> 3-methyl-2-oxobutanoate + L-glutamate in the cytoplasm. valine transaminase (EC 2.6.1.42), encoded by BAT2. PMID 9748245.
- H+ + 2 pyruvate => 2-acetyllactic acid + CO2 in the mitochondrion. acetolactate synthase (EC 2.2.1.6), encoded by (ILV6 and ILV2) or ILV2. PMID 8972574.
- 2-acetyllactic acid + H+ + NADPH => (R)-2,3-dihydroxy-3-methylbutanoate + NADP(+) in the mitochondrion. acetohydroxy acid isomeroreductase (EC 1.1.1.86), encoded by ILV5. PMID 8972574.
- (R)-2,3-dihydroxy-3-methylbutanoate => 3-methyl-2-oxobutanoate + H2O in the mitochondrion. dihydroxy-acid dehydratase (2,3-dihydroxy-3-methylbutanoate) (EC 4.2.1.9), encoded by ILV3. PMID 14576278.
- H2O + 3-hydroxy-2-methylpropanoyl-CoA => CoA + H+ + 3-hydroxy-2-methylpropanoate in the mitochondrion. 3-Hydroxy-2-methylpropanoyl-CoA hydrolase (EC 3.1.2.4), encoded by EHD3. added after new annotation (PR #142) | rxnDirection curated (PR #227)
- NAD + (2R,3S)-3-methylmalate => 2-oxobutanoate + CO2 + NADH in the cytoplasm. (2R,3S)-3-methylmalate:NAD+ oxidoreductase (EC 1.1.1.-, 1.1.1.85), no gene assigned. metabolites observed in metabolomics data (PR #156)
- H2O + 3-hydroxyisobutyryl-CoA <=> CoA + H+ + 3-hydroxyisobutyrate in the mitochondrion. (S)-3-hydroxyisobutyryl-CoA hydrolase (EC 3.1.2.4), encoded by EHD3. New rxns from databases curation (PR #304)

Genes: ILV6, ILV2, LEU1, LEU4, LEU2, ILV5, ILV3, BAT2, BAT1, EHD3